O-glycan degradation in Streptococcus agalactiae CCUG 37430
Subsystem of AGORA2 Streptococcus agalactiae CCUG 37430, a genome-scale metabolic model of Streptococcus agalactiae CCUG 37430, version 2.01. It holds 4 reactions and 1 gene.

1. GD1b synthase (GD1BS)
   CMP-N-acetyl-beta-neuraminate(2-) + ganglioside GM1 ⇌ CMP + GD1b + H+  (cytosol)
   Genes: SAG0058_RS114800

2. GD2 synthase (GD2S)
   N-Acetyl-D-galactosaminyl-1,4-beta-N-acetylneuraminyl-2,3-alpha-D- galactosyl-1,4-beta-D-glucosylceramide + CMP-N-acetyl-beta-neuraminate(2-) ⇌ CMP + GD2 + H+  (cytosol)
   Genes: SAG0058_RS114800

3. GQ1 synthase (GQ1S)
   CMP-N-acetyl-beta-neuraminate(2-) + GT1a ⇌ CMP + GQ1 + H+  (cytosol)
   Genes: SAG0058_RS114800

4. GT1b synthase (GT1BS)
   CMP-N-acetyl-beta-neuraminate(2-) + N-acetylneuraminosyl-D-galactosyl-N-acetyl-D-galactosaminyl-(N-acetylneuraminosyl)-D-galactosyl-D-glucosylceramide dianion ⇌ CMP + GT1b + H+  (cytosol)
   Genes: SAG0058_RS114800